Organism: Mus musculus
Category: Metabolite Pathway / Metabolic
Propagated by homology from PW016100

Summary:
Phosphatidylethanolamines (PE) are a class of phospholipids that incorporate a phosphoric acid headgroup into a diacylglycerol backbone. They are the second most abundant phospholipid in eukaryotic cell membranes, and contrary to phosphatidylcholine, it is concentrated with phosphatidylserine in the cell membrane's inner leaflet. In the visualization, all enzymes that are dark green in colour are membrane-localized. The first pathway synthesizes phosphatidylethanolamine from ethanolamine via the Kennedy pathway. First, the cytosol-localized enzyme choline/ethanolamine kinase catalyzes the conversion of choline into phosphocholine. Second, choline-phosphate cytidylyltransferase, localized to the endoplasmic reticulum membrane, catalyzes the conversion of phosphocholine to CDP-choline. Last, choline/ethanolaminephosphotransferase catalyzes phosphatidylcholine biosynthesis from CDP-choline. It requires either magnesium or manganese ions as cofactors. Phosphatidylethanolamine is also synthesized from phosphatidylserine at the mitochondrial inner membrane by phosphatidylserine decarboxylase. Phosphatidylserine, itself, is synthesized using a base-exchange reaction with phosphatidylcholine. This reaction is catalyzed by phosphatidylserine synthase which is located in the endoplasmic reticulum membrane.

Proteins:
Phosphatidylserine synthase 1 (Ptdss1, Q99LH2); Ethanolamine-phosphate cytidylyltransferase (Pcyt2, Q922E4); Choline kinase alpha (Chka, O54804); Choline/ethanolaminephosphotransferase 1 (Cept1, Q8BGS7); Phosphatidylserine decarboxylase proenzyme, mitochondrial (Pisd, Q8BSF4)

Metabolites:
Adenosine diphosphate; Adenosine triphosphate; CDP-Ethanolamine; Carbon dioxide; Choline; Cytidine monophosphate; Cytidine triphosphate; DG(18:0/24:1(15Z)/0:0); Ethanolamine; Hydrogen Ion; L-Serine; O-Phosphoethanolamine; PC(18:0/24:1(15Z)); PE(18:0/24:1(15Z)); PS(18:0/24:1(15Z)); Pyrophosphate

Reactions and transport:
1. L-Serine + PC(18:0/24:1(15Z)) => Choline + PS(18:0/24:1(15Z)); catalysed by Phosphatidylserine synthase 1 (Ptdss1); EC 2.7.8.-
2. Transport: PS(18:0/24:1(15Z)) [Endoplasmic Reticulum Membrane] => PS(18:0/24:1(15Z)) [Mitochondrial Inner Membrane]
3. PS(18:0/24:1(15Z)) => Carbon dioxide + PE(18:0/24:1(15Z)); catalysed by Phosphatidylserine decarboxylase proenzyme, mitochondrial (Pisd)
4. Transport: PE(18:0/24:1(15Z)) [Endoplasmic Reticulum Membrane] => PE(18:0/24:1(15Z)) [Mitochondrial Inner Membrane]
5. Ethanolamine + Adenosine triphosphate => Adenosine diphosphate + Hydrogen Ion + O-Phosphoethanolamine; catalysed by Choline kinase alpha (Chka); EC 2.7.1.82
6. Cytidine triphosphate + O-Phosphoethanolamine => CDP-Ethanolamine + Pyrophosphate; catalysed by Ethanolamine-phosphate cytidylyltransferase (Pcyt2); EC 2.7.7.14
7. CDP-Ethanolamine + DG(18:0/24:1(15Z)/0:0) => Cytidine monophosphate + PE(18:0/24:1(15Z)); catalysed by Choline/ethanolaminephosphotransferase 1 (Cept1)

Linked pathways:
Phosphatidylcholine Biosynthesis via PC(18:0/24:1(15Z))

References:
PMID 19468303, PMID 15489334, PMID 15161093, PMID 21183079, PMID 10432300, PMID 16141072, PMID 6862014

Pathway: Phosphatidylethanolamine Biosynthesis PE(18:0/24:1(15Z)) (SMP0071443, PW072459)